Propanoate metabolism in Pseudomonas aeruginosa
Subsystem of Pseudomonas_aeruginosa_F63912_SEED_model (liaochen1988/Source_code_for_Pseudomonas_Metabolomics_Paper), a genome-scale metabolic model of Pseudomonas aeruginosa. It holds 14 reactions and 16 genes.
The model file names no subsystems; reactions are grouped by the subsystem or pathway that their identifiers have in BiGG, VMH, KEGG or MetaCyc, so a group may be only a fragment of its pathway.

1. 2S 3R 3 hydroxybutane 1 2 3 tricarboxylate pyruvate lyase succinate forming (rxn00289_c0), EC 4.1.3.30
   Methylisocitrate <-> Pyruvate + Succinate  (cytosol_0)
   Genes: fig|287.6618.peg.4719

2. Malonyl CoA pyruvate carboxytransferase (rxn00258_c0), EC 2.1.3.1
   Pyruvate + Malonyl-CoA <-> Acetyl-CoA + Oxaloacetate  (cytosol_0)
   Genes: fig|287.6618.peg.417

3. (S)-2-Methyl-3-oxopropanoyl-CoA:pyruvate carboxyltransferase (rxn00678_c0), EC 2.1.3.1
   Pyruvate + D-methylmalonyl-CoA <-> Oxaloacetate + Propionyl-CoA  (cytosol_0)
   Genes: fig|287.6618.peg.417

4. propanoyl CoA oxaloacetate C propanoyltransferase thioester hydrolysing 1 carboxyethyl forming (rxn00679_c0), EC 2.3.3.5, 4.1.3.31
   H2O + Oxaloacetate + Propionyl-CoA -> CoA + H+ + 2-Methylcitrate  (cytosol_0)
   Genes: fig|287.6618.peg.4720

5. 2-Hydroxybutane-1,2,3-tricarboxylate hydro-lyase (rxn03060_c0), EC 4.2.1.79
   2-Methylcitrate <-> H2O + cis-2-Methylaconitate  (cytosol_0)
   Genes: fig|287.6618.peg.4723

6. (2S,3R)-3-Hydroxybutane-1,2,3-tricarboxylate hydro-lyase (rxn03061_c0), EC 4.2.1.99
   Methylisocitrate <-> H2O + cis-2-Methylaconitate  (cytosol_0)
   Genes: fig|287.6618.peg.3835 or fig|287.6618.peg.3597

7. propanoyl CoA phosphate propanoyltransferase (rxn00670_c0), EC 2.3.1.-, 2.3.1.222, 2.3.1.8
   Phosphate + Propionyl-CoA <-> CoA + Propionyl phosphate  (cytosol_0)
   Genes: fig|287.6618.peg.4682

8. ATP propanoate phosphotransferase (rxn00985_c0), EC 2.7.2.1, 2.7.2.15
   ATP + Propionate <-> ADP + Propionyl phosphate  (cytosol_0)
   Genes: fig|287.6618.peg.4681

9. Propanoate:CoA ligase (ADP-forming) (rxn00669_c0), EC 6.2.1.13
   ATP + CoA + Propionate <-> ADP + Phosphate + Propionyl-CoA  (cytosol_0)
   Genes: unknown gene and fig|287.6618.peg.1493

10. 3 oxopropanoate NADP oxidoreductase CoA malonylating (rxn00532_c0), EC 1.2.1.-, 1.2.1.18, 1.2.1.75
   NADP + CoA + 3-Oxopropanoate <-> NADPH + H+ + Malonyl-CoA  (cytosol_0)
   Genes: fig|287.6618.peg.1940

11. (S)-Methylmalonyl-CoA hydrolase (rxn01995_c0), EC 3.1.2.17
   H2O + D-methylmalonyl-CoA <-> CoA + H+ + Methylmalonate  (cytosol_0)
   Genes: fig|287.6618.peg.2471 or fig|287.6618.peg.6277 or fig|287.6618.peg.1313

12. Propane-1,3-diol:NAD+ 1-oxidoreductase (rxn01710_c0), EC 1.1.1.1, 1.1.1.202
   NADH + H+ + Propanal <-> NAD + Optal  (cytosol_0)
   Genes: fig|287.6618.peg.3032

13. 2-Hydroxybutyrate:NAD+ oxidoreductase (rxn00741_c0), EC 1.1.1.27
   NAD + 2-Hydroxybutyrate <-> NADH + H+ + 2-Oxobutyrate  (cytosol_0)
   Genes: fig|287.6618.peg.2856 or fig|287.6618.peg.5469

14. propanoyl CoA formate C propanoyltransferase (rxn04794_c0), EC 2.3.1.-, 2.3.1.54
   CoA + 2-Oxobutyrate -> Formate + Propionyl-CoA  (cytosol_0)
   Genes: unknown gene

Genes: fig|287.6618.peg.417, fig|287.6618.peg.4720, fig|287.6618.peg.4719, fig|287.6618.peg.1940, fig|287.6618.peg.4682, fig|287.6618.peg.1493, fig|287.6618.peg.4723, fig|287.6618.peg.4681, fig|287.6618.peg.3835, fig|287.6618.peg.3597, fig|287.6618.peg.2471, fig|287.6618.peg.6277, fig|287.6618.peg.1313, fig|287.6618.peg.3032, fig|287.6618.peg.2856, fig|287.6618.peg.5469